Fatty Acid Degradation in an organism or community that the file does not name
Subsystem of iAsp (maureencarey/paradigm), a genome-scale metabolic model of an organism or community that the file does not name. It holds 3 reactions.
The model file names no subsystems; reactions are grouped by the subsystem or pathway that their identifiers have in BiGG, VMH, KEGG or MetaCyc, so a group may be only a fragment of its pathway.

1. Fatty acid  CoA ligase  octadecanoate, EC 6.2.1.3
   ATP + CoA + Octadecanoate (n-C18:0) → AMP + Diphosphate + Stearyl CoA n C180CoA  (cytoplasm)

2. Fatty acid  CoA ligase  tetradecanoate
   ATP + CoA + Tetradecanoate (n-C14:0) → AMP + Diphosphate + Tetradecanoyl-CoA (n-C14:0CoA)  (cytoplasm)

3. Fatty acid oxidation
   8 CoA + 8 H2O + 8 NAD+ + 7 O2 + Octadecenoyl-CoA (n-C18:1CoA) → 9 Acetyl-CoA + 7 Hydrogen peroxide + 8 H+ + 8 NADH  (cytoplasm)